AGORA2 Klebsiella pneumoniae UHKPC45: genome-scale metabolic model of Klebsiella pneumoniae UHKPC45 (version 2.01)
AGORA2 reconstructs the metabolism of human-associated microbes: drafts from KBase/ModelSEED refined with the DEMETER pipeline (Heinken et al. 2023, PMID 36658342).

The model has 2576 reactions, 2340 metabolites and 1667 genes. Metabolites by compartment: cytoplasm 1872, extracellular 234, periplasm 234.
Reactions are grouped by the subsystem they have in other AGORA2 strains.

Subsystems (reactions, genes):
- Transport, periplasmatic: 488, 0
- Exchange/demand reaction: 252, 115
- Glycerophospholipid metabolism: 199, 82
- Fatty acid synthesis: 137, 19
- Nucleotide interconversion: 84, 69
- Xenobiotics metabolism: 68, 58
- Arginine and proline metabolism: 48, 92
- Cell wall biosynthesis: 42, 43
- Vitamin B12 metabolism: 38, 36
- Glycolysis/gluconeogenesis: 37, 91
- Valine, leucine, and isoleucine metabolism: 36, 49
- Pyruvate metabolism: 36, 78
- Methionine and cysteine metabolism: 35, 54
- Pentose and glucuronate interconversions: 34, 66
- Respiration: 31, 18
- Lipopolysaccharide biosynthesis: 30, 32
- Folate metabolism: 29, 40
- Glycine, serine, alanine, and threonine metabolism: 29, 57
- Pentose phosphate pathway: 29, 59
- Fructose and mannose metabolism: 28, 62
- Phenylalanine metabolism: 27, 54
- Citric acid cycle: 26, 43
- Starch and sucrose metabolism: 25, 31
- NAD metabolism: 24, 32
- Flavonoid, isoflavonoid, and polyphenol metabolism: 24, 24
- Ubiquinone and other terpenoid-quinone biosynthesis: 23, 16
- Lysine metabolism: 23, 29
- Pyrimidine synthesis: 23, 22
- Tyrosine metabolism: 22, 54
- Fatty acid oxidation: 20, 26
- Biotin metabolism: 19, 16
- Histidine metabolism: 19, 31
- Terpenoid backbone biosynthesis: 19, 18
- Benzoate degradation: 18, 25
- Pyrimidine catabolism: 18, 27
- Glyoxylate and dicarboxylate metabolism: 18, 42
- Miscellaneous: 18, 39
- Peptide metabolism: 18, 9
- Inositol phosphate metabolism: 17, 22
- Aminosugar metabolism: 17, 27
- Tryptophan metabolism: 16, 28
- Vitamin B2 metabolism: 16, 22
- Propanoate metabolism: 15, 42
- Butanoate metabolism: 15, 26
- Vitamin B6 metabolism: 15, 28
- Purine catabolism: 15, 22
- Galactose metabolism: 15, 26
- Alanine and aspartate metabolism: 14, 28
- Thiamine metabolism: 14, 20
- CoA synthesis: 13, 12
- Glutathione metabolism: 13, 28
- Glutamate metabolism: 13, 17
- Drug metabolism: 13, 4
- Purine synthesis: 13, 14
- Sphingolipid metabolism: 12, 13
- Sulfur metabolism: 11, 25
- Fluorobenzoate degradation: 10, 4
- Plant polysaccharide degradation: 10, 9
- N-glycan degradation: 10, 15
- Aminobenzoate degradation: 9, 14
- Heme synthesis: 9, 10
- Ascorbate and aldarate metabolism: 8, 16
- Transport: 8, 0
- Beta-alanine metabolism: 8, 25
- Urea cycle: 8, 16
- Methane metabolism: 7, 11
- Nucleotide sugar metabolism: 6, 16
- Cholesterol metabolism: 6, 11
- Vitamin A metabolism: 6, 18
- Unassigned: 6, 13
- Steroid metabolism: 5, 8
- Others: 5, 8
- O-glycan degradation: 5, 7
- Selenoamino acid metabolism: 5, 8
- Naphthalene degradation: 5, 3
- Nucleotide salvage pathway: 4, 6
- Phenylpropanoid biosynthesis: 4, 2
- Squalene and cholesterol synthesis: 4, 9
- Nitrogen metabolism: 4, 2
- Zeatin biosynthesis: 3, 5
- Tetrahydrobiopterin metabolism: 3, 2
- Bile acid metabolism: 3, 3
- Geraniol degradation: 3, 10
- Fatty acid biosynthesis: 3, 3
- Taurine and hypotaurine metabolism: 3, 7
- ROS detoxification: 3, 5
- Biosynthesis of 12-, 14- and 16-membered macrolides: 2, 1
- Polycyclic aromatic hydrocarbon degradation: 2, 1
- Toluene degradation: 2, 4
- Atrazine degradation: 2, 2
- Oxidative phosphorylation: 2, 5
- Cyanoamino acid metabolism: 2, 5
- Biosynthesis of siderophore group nonribosomal peptides: 2, 5
- Nicotine degradation: 2, 2
- Exchange and demand reactions: 2, 0
- Diterpenoid biosynthesis: 2, 1
- tRNA Charging: 2, 3
- Xylene degradation: 2, 1
- Histone phosphorylation: 2, 5
- Limonene and pinene degradation: 2, 5
- CoA catabolism: 2, 5
- Carbon fixation pathways in prokaryotes: 1, 3
- alpha-Linolenic acid metabolism: 1, 1
- Tropane, piperidine and pyridine alkaloid biosynthesis: 1, 1
- Glycine, serine and threonine metabolism: 1, 1
- Ether lipid metabolism: 1, 1
- Stilbene, coumarine and lignin synthesis: 1, 1
- Transport, extracellular: 1, 0
- C5-branched dibasic acid metabolism: 1, 2
- Heparan sulfate degradation: 1, 2
- Inorganic ion metabolism: 1, 1
- Glycosphingolipid metabolism: 1, 3
- Arachidonic acid metabolism: 1, 3
- Primary amine metabolism: 1, 1
- D-Arginine and D-ornithine metabolism: 1, 1
- Oxalate metabolism: 1, 1
- Aminophosphonate metabolism: 1, 2
- Lipoate metabolism: 1, 3
- Phosphatidylinositol phosphate metabolism: 1, 1
- Carbon fixation in photosynthetic organisms: 1, 1
- Isoquinoline alkaloid biosynthesis: 1, 1
- Bile acid synthesis: 1, 12
- Reactions with no subsystem: 1, 0